# Phosphatidylethanolamine Biosynthesis PE(20:4(8Z,11Z,14Z,17Z)/22:5(7Z,10Z,13Z,16Z,19Z)) (SMP0087856, PW088875)

Organism: Rattus norvegicus
Category: Metabolite Pathway / Metabolic
Propagated by homology from PW016474

## Summary
Phosphatidylethanolamines (PE) are a class of phospholipids that incorporate a phosphoric acid headgroup into a diacylglycerol backbone. They are the second most abundant phospholipid in eukaryotic cell membranes, and contrary to phosphatidylcholine, it is concentrated with phosphatidylserine in the cell membrane's inner leaflet. In the visualization, all enzymes that are dark green in colour are membrane-localized. The first pathway synthesizes phosphatidylethanolamine from ethanolamine via the Kennedy pathway. First, the cytosol-localized enzyme choline/ethanolamine kinase catalyzes the conversion of choline into phosphocholine. Second, choline-phosphate cytidylyltransferase, localized to the endoplasmic reticulum membrane, catalyzes the conversion of phosphocholine to CDP-choline. Last, choline/ethanolaminephosphotransferase catalyzes phosphatidylcholine biosynthesis from CDP-choline. It requires either magnesium or manganese ions as cofactors. Phosphatidylethanolamine is also synthesized from phosphatidylserine at the mitochondrial inner membrane by phosphatidylserine decarboxylase. Phosphatidylserine, itself, is synthesized using a base-exchange reaction with phosphatidylcholine. This reaction is catalyzed by phosphatidylserine synthase which is located in the endoplasmic reticulum membrane.

## Steps
1. PC(20:4(8Z,11Z,14Z,17Z)/22:5(7Z,10Z,13Z,16Z,19Z)) + L-Serine => PS(20:4(8Z,11Z,14Z,17Z)/22:5(7Z,10Z,13Z,16Z,19Z)) + Choline; catalysed by Phosphatidylserine synthase 1 (Ptdss1); EC 2.7.8.-
2. Transport: PS(20:4(8Z,11Z,14Z,17Z)/22:5(7Z,10Z,13Z,16Z,19Z)) [Endoplasmic Reticulum Membrane] => PS(20:4(8Z,11Z,14Z,17Z)/22:5(7Z,10Z,13Z,16Z,19Z)) [Mitochondrial Inner Membrane]
3. PS(20:4(8Z,11Z,14Z,17Z)/22:5(7Z,10Z,13Z,16Z,19Z)) => PE(20:4(8Z,11Z,14Z,17Z)/22:5(7Z,10Z,13Z,16Z,19Z)) + Carbon dioxide; catalysed by Phosphatidylserine decarboxylase proenzyme, mitochondrial (Pisd)
4. Transport: PE(20:4(8Z,11Z,14Z,17Z)/22:5(7Z,10Z,13Z,16Z,19Z)) [Endoplasmic Reticulum Membrane] => PE(20:4(8Z,11Z,14Z,17Z)/22:5(7Z,10Z,13Z,16Z,19Z)) [Mitochondrial Inner Membrane]
5. Ethanolamine + Adenosine triphosphate => Adenosine diphosphate + Hydrogen Ion + O-Phosphoethanolamine; catalysed by Choline/ethanolamine kinase (Chka); EC 2.7.1.82
6. Cytidine triphosphate + O-Phosphoethanolamine => CDP-Ethanolamine + Pyrophosphate; catalysed by Ethanolamine-phosphate cytidylyltransferase (Pcyt2); EC 2.7.7.14
7. CDP-Ethanolamine + DG(20:4(8Z,11Z,14Z,17Z)/22:5(7Z,10Z,13Z,16Z,19Z)/0:0) => Cytidine monophosphate + PE(20:4(8Z,11Z,14Z,17Z)/22:5(7Z,10Z,13Z,16Z,19Z)); catalysed by Cholinephosphotransferase 1 (Chpt1)

## Linked pathways
Phosphatidylcholine Biosynthesis via PC(20:4(8Z,11Z,14Z,17Z)/22:5(7Z,10Z,13Z,16Z,19Z))

## Proteins
Phosphatidylserine decarboxylase proenzyme, mitochondrial (Pisd, D3ZAW2); Phosphatidylserine synthase 1 (Ptdss1, Q5PQL5); Ethanolamine-phosphate cytidylyltransferase (Pcyt2, O88637); Choline kinase alpha (Chka, Q01134); Cholinephosphotransferase 1 (Chpt1, Q66H21)

## Metabolites
Adenosine diphosphate; Adenosine triphosphate; CDP-Ethanolamine; Carbon dioxide; Choline; Cytidine monophosphate; Cytidine triphosphate; DG(20:4(8Z,11Z,14Z,17Z)/22:5(7Z,10Z,13Z,16Z,19Z)/0:0); Ethanolamine; Hydrogen Ion; L-Serine; O-Phosphoethanolamine; PC(20:4(8Z,11Z,14Z,17Z)/22:5(7Z,10Z,13Z,16Z,19Z)); PE(20:4(8Z,11Z,14Z,17Z)/22:5(7Z,10Z,13Z,16Z,19Z)); PS(20:4(8Z,11Z,14Z,17Z)/22:5(7Z,10Z,13Z,16Z,19Z)); Pyrophosphate

## References
PMID 15057822, PMID 15632090, PMID 22673903, PMID 15489334, PMID 6862014, PMID 2618245